One subsystem of Path2Models BMID000000140981, a genome-scale metabolic model of Nautilia profundicola (strain ATCC BAA-1463 / DSM 18972 / AmH): 17 reactions and 21 genes.
The model assigns no subsystems; reactions are grouped by the KEGG pathway of their KEGG reaction, so a group may be only a fragment of its pathway. Arrows are two-way because the pipeline did not curate directions.

1. 1-Deoxy-D-xylulose-5-phosphate pyruvate-lyase (carboxylating), EC 2.2.1.7
   H(+) + pyruvate + D-glyceraldehyde 3-phosphate <-> CO(2) + 1-deoxy-D-xylulose 5-phosphate(2-)  (intracellular)
   Genes: NAMH_1098 or MetaCyc_GH7N_1094_MONOMER

2. 1-Deoxy-D-xylulose-5-phosphate isomeroreductase, EC 1.1.1.267
   H(+) + NADPH + 1-deoxy-D-xylulose 5-phosphate(2-) <-> 2-C-methyl-D-erythritol 4-phosphate(2-) + NADP(+)  (intracellular)
   Genes: NAMH_0236 or MetaCyc_GH7N_234_MONOMER

3. CTP: 2-C-Methyl-D-erythritol 4-phosphate cytidylyltransferase, EC 2.7.7.60
   H(+) + diphosphate(3-) + 4-CDP-2-C-methyl-D-erythritol(2-) <-> H(+) + 2-C-methyl-D-erythritol 4-phosphate(2-) + CTP(3-)  (intracellular)
   Genes: NAMH_0344 or MetaCyc_GH7N_342_MONOMER

4. dimethyallyl diphosphate:NADP+ oxidoreductase, EC 1.17.1.2
   Dimethylallyl diphosphate + H2O + NADP(+) <-> H(+) + NADPH + 1-hydroxy-2-methyl-2-(E)-butenyl 4-diphosphate  (intracellular)
   Genes: NAMH_0910 or MetaCyc_GH7N_906_MONOMER

5. (E)-4-hydroxy-3-methylbut-2-en-1-yl-diphosphate:oxidized ferredoxin oxidoreductase (hydrating), EC 1.17.7.1
   H(+) + 2-C-methyl-D-erythritol 2,4-cyclic diphosphate(2-) + 2 reduced ferredoxin <-> 2 oxidized ferredoxin + H2O + 1-hydroxy-2-methyl-2-(E)-butenyl 4-diphosphate  (intracellular)
   Genes: NAMH_1086 or MetaCyc_GH7N_1082_MONOMER

6. R08210, EC 1.17.1.2
   Dimethylallyl diphosphate + H2O + NAD(+) <-> H(+) + NADH(2-) + 1-hydroxy-2-methyl-2-(E)-butenyl 4-diphosphate  (intracellular)
   Genes: NAMH_0910

7. isopentenyl-diphosphate:NAD(P)+ oxidoreductase, EC 1.17.1.2
   H2O + NADP(+) + Isopentenyl diphosphate <-> H(+) + NADPH + 1-hydroxy-2-methyl-2-(E)-butenyl 4-diphosphate  (intracellular)
   Genes: NAMH_0910 or MetaCyc_GH7N_906_MONOMER

8. isopentenyl-diphosphate:NAD+ oxidoreductase, EC 1.17.1.2
   H2O + NAD(+) + Isopentenyl diphosphate <-> H(+) + NADH(2-) + 1-hydroxy-2-methyl-2-(E)-butenyl 4-diphosphate  (intracellular)
   Genes: NAMH_0910

9. geranylgeranyl reductase, EC 1.3.1.83
   H(+) + Geranylgeranyl diphosphate + 3 NADPH <-> 3 NADP(+) + Phytyl diphosphate  (intracellular)
   Genes: NAMH_1575

10. ATP:4-(Cytidine 5'-diphospho)-2-C-methyl-D-erythritol 2-phosphotransferase, EC 2.7.1.148
   H(+) + 4-CDP-2-C-methyl-D-erythritol 2-phosphate + ADP <-> 4-CDP-2-C-methyl-D-erythritol(2-) + ATP  (intracellular)
   Genes: NAMH_0493 or MetaCyc_GH7N_491_MONOMER

11. 2-Phospho-4-(cytidine 5'-diphospho)-2-C-methyl-D-erythritol CMP-lyase (cyclizing), EC 4.6.1.12
   4-CDP-2-C-methyl-D-erythritol 2-phosphate <-> 2-C-methyl-D-erythritol 2,4-cyclic diphosphate(2-) + CMP  (intracellular)
   Genes: NAMH_0344 or MetaCyc_GH7N_342_MONOMER

12. CAAX protease, EC 3.4.22.-, 3.4.24.84
   H2O + S-Farnesyl protein <-> a peptide + Protein C-terminal S-farnesyl-L-cysteine  (intracellular)
   Genes: NAMH_0723

13. Isopentenyl-diphosphate delta3-delta2-isomerase, EC 5.3.3.2
   Dimethylallyl diphosphate <-> Isopentenyl diphosphate  (intracellular)

14. GPPSYN-RXN, EC 2.5.1.1, 2.5.1.10, 2.5.1.29
   Dimethylallyl diphosphate + Isopentenyl diphosphate <-> Geranyl diphosphate + diphosphate(3-)  (intracellular)
   Genes: NAMH_1686 or MetaCyc_GH7N_779_MONOMER or MetaCyc_GH7N_1405_MONOMER

15. Geranyl-diphosphate:isopentenyl-diphosphate geranyltrans-transferase, EC 2.5.1.1, 2.5.1.10, 2.5.1.29
   Geranyl diphosphate + Isopentenyl diphosphate <-> diphosphate(3-) + Farnesyl diphosphate  (intracellular)
   Genes: NAMH_1686 or MetaCyc_GH7N_779_MONOMER or MetaCyc_GH7N_1405_MONOMER or MetaCyc_GH7N_1678_MONOMER

16. (2E,6E)-farnesyl-diphosphate:isopentenyl-diphosphate cistransferase (adding 8 isopentenyl units), EC 2.5.1.31
   Farnesyl diphosphate + 8 Isopentenyl diphosphate <-> 8 diphosphate(3-) + Undecaprenyl diphosphate  (intracellular)
   Genes: NAMH_1166 or MetaCyc_GH7N_1162_MONOMER

17. (2E,6E)-farnesyl-diphosphate:isopentenyl-diphosphate farnesyltranstransferase (adding 5 isopentenyl units), EC 2.5.1.90
   Farnesyl diphosphate + 5 Isopentenyl diphosphate <-> 5 diphosphate(3-) + all-trans-Octaprenyl diphosphate  (intracellular)
   Genes: NAMH_0784

Genes: NAMH_1098, MetaCyc_GH7N_1094_MONOMER, NAMH_0236, MetaCyc_GH7N_234_MONOMER, NAMH_0344, MetaCyc_GH7N_342_MONOMER, NAMH_0493, MetaCyc_GH7N_491_MONOMER, NAMH_1086, MetaCyc_GH7N_1082_MONOMER, NAMH_0910, MetaCyc_GH7N_906_MONOMER, NAMH_1686, MetaCyc_GH7N_779_MONOMER, MetaCyc_GH7N_1405_MONOMER, MetaCyc_GH7N_1678_MONOMER, NAMH_1166, MetaCyc_GH7N_1162_MONOMER, NAMH_1575, NAMH_0784, NAMH_0723

Subsystem: Terpenoid backbone biosynthesis